Pathway: Metabolic pathways - Legionella cherrii (part 6 of 6)
KEGG pathway lcj01100
Organism: Legionella cherrii (Prokaryotes > Bacteria > other Gammaproteobacteria > Legionella)
Genes are placed on KEGG's reference pathway by orthology. The organism may not use every step.

## Further reactions
  3-Oxopimeloyl-CoA <=> Glutaryl-CoA. 3-Oxopimeloyl-CoA + CoA <=> Glutaryl-CoA + Acetyl-CoA (R05586, EC 2.3.1.16). Catalysed by acetyl-CoA acyltransferase: fadA.
  Biotin <=> Biotinyl-5'-AMP. ATP + Biotin <=> Diphosphate + Biotinyl-5'-AMP (R01074, EC 6.3.4.15). Catalysed by BirA family transcriptional regulator, biotin operon repressor / biotin---[acetyl-CoA-carboxylase] ligase: birA (NCTC11976_02805).
  Biotinyl-5'-AMP <=> Holo-[carboxylase]. Biotinyl-5'-AMP + Apo-[carboxylase] <=> AMP + Holo-[carboxylase] (R05145, EC 6.3.4.15). Catalysed by BirA family transcriptional regulator, biotin operon repressor / biotin---[acetyl-CoA-carboxylase] ligase: birA.
  HCO3- <=> CO2. HCO3- + H+ <=> CO2 + H2O (R10092, EC 4.2.1.1). Catalysed by carbonic anhydrase: NCTC11976_01590, icfA (NCTC11976_02893), cynT (NCTC11976_03099).
  Starch <=> alpha-D-Glucose. Starch + H2O <=> D-Glucose + Starch (R01790, EC 3.2.1.3). Catalysed by glucoamylase: NCTC11976_00044.
  S-Adenosyl-L-homocysteine <=> S-Inosyl-L-homocysteine. S-Adenosyl-L-homocysteine + H2O <=> S-Inosyl-L-homocysteine + Ammonia (R00193, EC 3.5.4.28). Catalysed by 5-methylthioadenosine/S-adenosylhomocysteine deaminase: triA.
  7,8-Dihydrobiopterin <=> Biopterin. 7,8-Dihydrobiopterin + NADP+ <=> Biopterin + NADPH + H+ (R12644, EC 1.5.1.33). Catalysed by pteridine reductase: phaB_2 (NCTC11976_00798).
  Tetrahydrobiopterin <=> Biopterin. Tetrahydrobiopterin + 2 NADP+ <=> Biopterin + 2 NADPH + 2 H+ (R01812, EC 1.5.1.33). Catalysed by pteridine reductase: phaB_2.
  Tetrahydrobiopterin <=> 4a-Hydroxytetrahydrobiopterin. L-Phenylalanine + Tetrahydrobiopterin + Oxygen <=> L-Tyrosine + 4a-Hydroxytetrahydrobiopterin (R07211, EC 1.14.16.1). Catalysed by phenylalanine-4-hydroxylase: phhA.
  4a-Hydroxytetrahydrobiopterin <=> Dihydrobiopterin. 4a-Hydroxytetrahydrobiopterin <=> Dihydrobiopterin + H2O (R04734, EC 4.2.1.96). Catalysed by 4a-hydroxytetrahydrobiopterin dehydratase: NCTC11976_02691.
  Tetrahydrobiopterin <=> 7,8-Dihydrobiopterin. Tetrahydrobiopterin + NADP+ <=> 7,8-Dihydrobiopterin + NADPH + H+ (R11765, EC 1.5.1.3, 1.5.1.33). Catalysed by dihydrofolate reductase: folA; pteridine reductase: phaB_2.
  Sphinganine 1-phosphate <=> Ethanolamine phosphate. Sphinganine 1-phosphate <=> Ethanolamine phosphate + Hexadecanal (R02464, EC 4.1.2.27). Catalysed by sphinganine-1-phosphate aldolase: gadB.
  Reduced FMN <=> Prenylated FMNH2. Dimethylallyl phosphate + Reduced FMN <=> Prenylated FMNH2 + Orthophosphate (R11225, EC 2.5.1.129). Catalysed by flavin prenyltransferase: ubiX.
  S-(Hydroxymethyl)glutathione <=> S-Formylglutathione. S-(Hydroxymethyl)glutathione + NAD+ <=> S-Formylglutathione + NADH + H+ (R06983, EC 1.1.1.284). Catalysed by S-(hydroxymethyl)glutathione dehydrogenase / alcohol dehydrogenase: frmA.
  S-Formylglutathione <=> Formate. S-Formylglutathione + H2O <=> Formate + Glutathione (R00527, EC 3.1.2.12). Catalysed by S-formylglutathione hydrolase: frmC (NCTC11976_03005).
  Propanoate <=> Propanoyl-CoA. ATP + Propanoate + CoA <=> AMP + Diphosphate + Propanoyl-CoA (R00925, EC 6.2.1.1). Catalysed by acetyl-CoA synthetase: acsB.
  Propanoate <=> Propanoyl phosphate. ATP + Propanoate <=> ADP + Propanoyl phosphate (R01353, EC 2.7.2.1). Catalysed by acetate kinase: ackA.
  D-Tagatose 6-phosphate <=> D-Tagatose 1,6-bisphosphate. D-Tagatose 6-phosphate + ATP <=> D-Tagatose 1,6-bisphosphate + ADP (R03236, EC 2.7.1.11). Catalysed by ATP-dependent phosphofructokinase / diphosphate-dependent phosphofructokinase: pfp.
  myo-Inositol 4-phosphate <=> myo-Inositol. myo-Inositol 4-phosphate + H2O <=> myo-Inositol + Orthophosphate (R01186, EC 3.1.3.25). Catalysed by myo-inositol-1(or 4)-monophosphatase: suhB.
  Agmatine <=> N-Carbamoylputrescine. Agmatine + H2O <=> N-Carbamoylputrescine + Ammonia (R01416, EC 3.5.3.12). Catalysed by agmatine deiminase: aguA (NCTC11976_00681).
  N-Carbamoylputrescine <=> Putrescine. N-Carbamoylputrescine + H2O <=> Putrescine + CO2 + Ammonia (R01152, EC 3.5.1.53). Catalysed by N-carbamoylputrescine amidase: NCTC11976_00683, NCTC11976_00684.
  4-Aminobutyraldehyde <=> 4-Aminobutanoate. 4-Aminobutyraldehyde + NADP+ + H2O <=> 4-Aminobutanoate + NADPH + H+ (R01986, EC 1.2.1.3). Catalysed by aldehyde dehydrogenase (NAD+): ywdH.
  4-Aminobutyraldehyde <=> 4-Aminobutanoate. 4-Aminobutyraldehyde + NAD+ + H2O <=> 4-Aminobutanoate + NADH + H+ (R02549, EC 1.2.1.3). Catalysed by aldehyde dehydrogenase (NAD+): ywdH.
  3,4-Dihydroxymandelaldehyde <=> 3,4-Dihydroxyphenylethyleneglycol. 3,4-Dihydroxyphenylethyleneglycol + NAD+ <=> 3,4-Dihydroxymandelaldehyde + NADH + H+ (R04880, EC 1.1.1.1). Catalysed by S-(hydroxymethyl)glutathione dehydrogenase / alcohol dehydrogenase: frmA; alcohol dehydrogenase, propanol-preferring: adhT.
  Creatinine <=> N-Methylhydantoin. Creatinine + H2O <=> N-Methylhydantoin + Ammonia (R02922, EC 3.5.4.21). Catalysed by cytosine/creatinine deaminase: FCA.
  L-Glutamate 5-semialdehyde <=> L-Glutamate. L-Glutamate 5-semialdehyde + NAD+ + H2O <=> L-Glutamate + NADH + H+ (R00245, EC 1.2.1.88). Catalysed by RHH-type transcriptional regulator, proline utilization regulon repressor / proline dehydrogenase / delta 1-pyrroline-5-carboxylate dehydrogenase: putA.
  sn-Glycerol 3-phosphate <=> Glycerone phosphate. sn-Glycerol 3-phosphate + NAD+ <=> Glycerone phosphate + NADH + H+ (R00842, EC 1.1.1.94). Catalysed by glycerol-3-phosphate dehydrogenase (NAD(P)+): gpsA (NCTC11976_01318).
  sn-Glycerol 3-phosphate <=> Glycerone phosphate. sn-Glycerol 3-phosphate + NADP+ <=> Glycerone phosphate + NADPH + H+ (R00844, EC 1.1.1.94). Catalysed by glycerol-3-phosphate dehydrogenase (NAD(P)+): gpsA.
  sn-Glycerol 3-phosphate <=> Glycerol. ATP + Glycerol <=> ADP + sn-Glycerol 3-phosphate (R00847, EC 2.7.1.30). Catalysed by glycerol kinase: glpK (NCTC11976_02421).
  sn-Glycerol 3-phosphate <=> Glycerone phosphate. sn-Glycerol 3-phosphate + FAD <=> Glycerone phosphate + FADH2 (R00848, EC 1.1.5.3). Catalysed by glycerol-3-phosphate dehydrogenase: glpD (NCTC11976_02422).
  sn-Glycerol 3-phosphate <=> 1-Acyl-sn-glycerol 3-phosphate. Acyl phosphate + sn-Glycerol 3-phosphate <=> 1-Acyl-sn-glycerol 3-phosphate + Orthophosphate (R12241, EC 2.3.1.275). Catalysed by acyl phosphate:glycerol-3-phosphate acyltransferase: plsY (NCTC11976_01287).
  1,2-Diacyl-sn-glycerol <=> Phosphatidate. ATP + 1,2-Diacyl-sn-glycerol <=> ADP + Phosphatidate (R02240, EC 2.7.1.107). Catalysed by diacylglycerol kinase (ATP): dgkA (NCTC11976_00139).
  1,2-Diacyl-sn-glycerol <=> 1,2-Diacyl-3-alpha-D-glucosyl-sn-glycerol. UDP-glucose + 1,2-Diacyl-sn-glycerol <=> UDP + 1,2-Diacyl-3-alpha-D-glucosyl-sn-glycerol (R10850, EC 2.4.1.337). Catalysed by 1,2-diacylglycerol 3-alpha-glucosyltransferase: mgtA_1 (NCTC11976_00592).
  N-Acetyl-D-glucosamine 6-phosphate <=> D-Glucosamine 6-phosphate. N-Acetyl-D-glucosamine 6-phosphate + H2O <=> D-Glucosamine 6-phosphate + Acetate (R02059, EC 3.5.1.25). Catalysed by N-acetylglucosamine-6-phosphate deacetylase: nagA (NCTC11976_01459).
  CDP-diacylglycerol <=> Phosphatidylglycerophosphate. CDP-diacylglycerol + sn-Glycerol 3-phosphate <=> CMP + Phosphatidylglycerophosphate (R01801, EC 2.7.8.5). Catalysed by CDP-diacylglycerol---glycerol-3-phosphate 3-phosphatidyltransferase: pgsA (NCTC11976_01336).
  Phosphatidylglycerophosphate <=> Phosphatidylglycerol. Phosphatidylglycerophosphate + H2O <=> Phosphatidylglycerol + Orthophosphate (R02029, EC 3.1.3.27). Catalysed by phosphatidylglycerophosphatase A: pgpA (NCTC11976_01618).
  CDP-diacylglycerol + Phosphatidylglycerol <=> Cardiolipin. Phosphatidylglycerol + CDP-diacylglycerol <=> Cardiolipin + CMP (R02030, EC 2.7.8.41). Catalysed by cardiolipin synthase (CMP-forming): pgsA2 (NCTC11976_00344).
  D-Glucose 6-phosphate <=> D-Glucose. ATP + D-Glucose <=> ADP + D-Glucose 6-phosphate (R00299, EC 2.7.1.2). Catalysed by glucokinase: glk.
  D-Glucose 6-phosphate <=> D-Fructose 6-phosphate (R00771, EC 5.3.1.9). Catalysed by glucose-6-phosphate isomerase: pgi.
  Glutathione <=> Cys-Gly. Glutathione + H2O <=> Cys-Gly + L-Glutamate (R00494, EC 3.4.19.13). Catalysed by gamma-glutamyltranspeptidase / glutathione hydrolase: ggt (NCTC11976_00200).
  Cys-Gly <=> Glycine + L-Cysteine. Cys-Gly + H2O <=> L-Cysteine + Glycine (R00899, EC 3.4.11.1, 3.4.11.2). Catalysed by leucyl aminopeptidase: pepB_1 (NCTC11976_01027), pepA (NCTC11976_03197), pepB_2 (NCTC11976_03200); aminopeptidase N: pepN_1 (NCTC11976_00352), pepN_2 (NCTC11976_02264).
  Glutathione <=> (5-L-Glutamyl)-L-amino acid. Glutathione + L-Amino acid <=> Cys-Gly + (5-L-Glutamyl)-L-amino acid (R01262, EC 2.3.2.2). Catalysed by gamma-glutamyltranspeptidase / glutathione hydrolase: ggt.
  Glutathione <=> R-S-Glutathione. RX + Glutathione <=> Halide + R-S-Glutathione (R03522, EC 2.5.1.18). Catalysed by glutathione S-transferase: NCTC11976_00102, gst (NCTC11976_02644).
  R-S-Glutathione <=> R-S-Cysteinylglycine. R-S-Glutathione + H2O <=> R-S-Cysteinylglycine + L-Glutamate (R03916, EC 2.3.2.2). Catalysed by gamma-glutamyltranspeptidase / glutathione hydrolase: ggt.
  R-S-Cysteinylglycine <=> S-Substituted L-cysteine. R-S-Cysteinylglycine + H2O <=> S-Substituted L-cysteine + Glycine (R04951, EC 3.4.11.1, 3.4.11.2). Catalysed by leucyl aminopeptidase: pepB_1, pepA, pepB_2; aminopeptidase N: pepN_1, pepN_2.
  Glutathione disulfide <=> Glutathione. 2 Glutathione + NADP+ <=> Glutathione disulfide + NADPH + H+ (R00115, EC 1.8.1.7). Catalysed by glutathione reductase (NADPH): gor (NCTC11976_03179).
  Glutathione disulfide <=> Glutathione. Hydrogen peroxide + 2 Glutathione <=> Glutathione disulfide + 2 H2O (R00274, EC 1.11.1.9). Catalysed by glutathione peroxidase: btuE (NCTC11976_01033).
  L-Fucose <=> L-Fucono-1,5-lactone. L-Fucose + NAD+ <=> L-Fucono-1,5-lactone + NADH + H+ (R08926, EC 1.1.1.122). Catalysed by D-threo-aldose 1-dehydrogenase: pld1.
  Nitroalkane <=> Nitrite. Ethylnitronate + Oxygen + Reduced FMN <=> Acetaldehyde + Nitrite + FMN + H2O (R00025, EC 1.13.12.16). Catalysed by nitronate monooxygenase: NCTC11976_01579.
  Peptide <=> L-Proline. Peptide + H2O <=> L-Proline + Peptide (R00135, EC 3.4.11.5). Catalysed by proline iminopeptidase: pip_1 (NCTC11976_01861), pip_3 (NCTC11976_03227).
  4-Hydroxy-2-oxoglutarate <=> Glyoxylate. 4-Hydroxy-2-oxoglutarate <=> Pyruvate + Glyoxylate (R00470, EC 4.1.3.42). Catalysed by 2-dehydro-3-deoxyphosphogluconate aldolase / (4S)-4-hydroxy-2-oxoglutarate aldolase: eda_1, eda_2.
  L-Asparagine <=> L-Aspartate. ATP + L-Aspartate + Ammonia <=> AMP + Diphosphate + L-Asparagine (R00483, EC 6.3.1.1). Catalysed by aspartate--ammonia ligase: asnA (NCTC11976_00880).
  L-Asparagine <=> L-Aspartate. L-Asparagine + H2O <=> L-Aspartate + Ammonia (R00485, EC 3.5.1.1). Catalysed by L-asparaginase: asg (NCTC11976_00810); L-asparaginase / beta-aspartyl-peptidase: iaaA (NCTC11976_03072).
  L-Asparagine <=> L-Aspartate. ATP + L-Aspartate + L-Glutamine + H2O <=> AMP + Diphosphate + L-Asparagine + L-Glutamate (R00578, EC 6.3.5.4). Catalysed by asparagine synthase (glutamine-hydrolysing): asnB_1 (NCTC11976_00851), asnB_2 (NCTC11976_00858).
  ITP <=> IMP. ITP + H2O <=> IMP + Diphosphate (R00720, EC 3.6.1.66). Catalysed by XTP/dITP diphosphohydrolase: yggV.
  ITP <=> IDP. ATP + IDP <=> ADP + ITP (R00722, EC 2.7.4.6). Catalysed by nucleoside-diphosphate kinase: ndk.
  Ethanol <=> Acetaldehyde. Ethanol + NADP+ <=> Acetaldehyde + NADPH + H+ (R00746, EC 1.1.1.2). Catalysed by alcohol dehydrogenase (NADP+): yahK_1 (NCTC11976_01330).
  Ethanol <=> Acetaldehyde. Ethanol + NAD+ <=> Acetaldehyde + NADH + H+ (R00754, EC 1.1.1.1). Catalysed by S-(hydroxymethyl)glutathione dehydrogenase / alcohol dehydrogenase: frmA; alcohol dehydrogenase, propanol-preferring: adhT.
  2-(alpha-Hydroxyethyl)thiamine diphosphate <=> Acetaldehyde. Acetaldehyde + Thiamin diphosphate <=> 2-(alpha-Hydroxyethyl)thiamine diphosphate (R00755, EC 4.1.1.1). Catalysed by pyruvate decarboxylase: pdc.
  Dolichyl phosphate D-mannose <=> GDP-mannose + Dolichyl phosphate. GDP-mannose + Dolichyl phosphate <=> GDP + Dolichyl phosphate D-mannose (R01009, EC 2.4.1.83). Catalysed by dolichol-phosphate mannosyltransferase: NCTC11976_01558.
  Acyl-[acyl-carrier protein] <=> trans-2,3-Dehydroacyl-[acyl-carrier protein]. Acyl-[acyl-carrier protein] + NADP+ <=> trans-2,3-Dehydroacyl-[acyl-carrier protein] + NADPH + H+ (R01404, EC 1.3.1.10, 1.3.1.104). Catalysed by enoyl-[acyl-carrier protein] reductase I: fabI; enoyl-[acyl-carrier protein] reductase III: fabL, phaB_4.
  5-Methylcytosine <=> Thymine. 5-Methylcytosine + H2O <=> Thymine + Ammonia (R01411, EC 3.5.4.1). Catalysed by cytosine/creatinine deaminase: FCA.
  Deoxycytidine <=> dCMP. dCMP + H2O <=> Deoxycytidine + Orthophosphate (R01664, EC 3.1.3.5). Catalysed by 5'/3'-nucleotidase: surE.
  Pyridoxal <=> Pyridoxamine. Pyridoxamine + H2O + Oxygen <=> Pyridoxal + Ammonia + Hydrogen peroxide (R01710, EC 1.4.3.5). Catalysed by pyridoxamine 5'-phosphate oxidase: pdxH_1, pdxH_2.
  Pyridoxal <=> Pyridoxine. Pyridoxine + Oxygen <=> Pyridoxal + Hydrogen peroxide (R01711, EC 1.4.3.5). Catalysed by pyridoxamine 5'-phosphate oxidase: pdxH_1, pdxH_2.
  (R)-S-Lactoylglutathione <=> (R)-Lactate. (R)-S-Lactoylglutathione + H2O <=> Glutathione + (R)-Lactate (R01736, EC 3.1.2.6). Catalysed by hydroxyacylglutathione hydrolase: gloB (NCTC11976_01962).
  Imidazole-4-acetaldehyde <=> Imidazole-4-acetate. Imidazole-4-acetaldehyde + NAD+ + H2O <=> Imidazole-4-acetate + NADH + H+ (R04065, EC 1.2.1.3). Catalysed by aldehyde dehydrogenase (NAD+): ywdH.
  Nicotinamide-beta-riboside <=> Nicotinamide. Nicotinamide-beta-riboside + Orthophosphate <=> Nicotinamide + alpha-D-Ribose 1-phosphate (R02294, EC 2.4.2.1). Catalysed by purine-nucleoside phosphorylase: xapA.
  Nicotinamide-beta-riboside <=> Nicotinamide D-ribonucleotide. Nicotinamide D-ribonucleotide + H2O <=> Nicotinamide-beta-riboside + Orthophosphate (R02323, EC 3.1.3.5). Catalysed by 5'/3'-nucleotidase: surE.
  Nicotinamide D-ribonucleotide <=> NAD+. NAD+ + H2O <=> AMP + Nicotinamide D-ribonucleotide (R00103, EC 3.6.1.22). Catalysed by NAD+ diphosphatase: nudC.
  Nicotinamide D-ribonucleotide <=> NAD+. ATP + Nicotinamide D-ribonucleotide <=> Diphosphate + NAD+ (R00137, EC 2.7.7.18). Catalysed by nicotinate-nucleotide adenylyltransferase: nadD.
  Nicotinamide D-ribonucleotide <=> Nicotinate D-ribonucleotide. Nicotinamide D-ribonucleotide + H2O <=> Nicotinate D-ribonucleotide + Ammonia (R02322, EC 3.5.1.42). Catalysed by nicotinamide-nucleotide amidase: cinA_1 (NCTC11976_01910).
  Deoxycytidine <=> Deoxyuridine. Deoxycytidine + H2O <=> Deoxyuridine + Ammonia (R02485, EC 3.5.4.5). Catalysed by cytidine deaminase: cdd.
  Deoxyuridine <=> dUMP. ATP + Deoxyuridine <=> ADP + dUMP (R02099, EC 2.7.1.21). Catalysed by thymidine kinase: tdk.
  Deoxyuridine <=> dUMP. dUMP + H2O <=> Deoxyuridine + Orthophosphate (R02102, EC 3.1.3.5). Catalysed by 5'/3'-nucleotidase: surE.
  Deoxyuridine <=> Uracil. Deoxyuridine + Orthophosphate <=> Uracil + 2-Deoxy-D-ribose 1-phosphate (R02484, EC 2.4.2.4, 2.4.2.1). Catalysed by thymidine phosphorylase: pdp; purine-nucleoside phosphorylase: xapA.
  (R)-S-Lactoylglutathione <=> Methylglyoxal. (R)-S-Lactoylglutathione <=> Glutathione + Methylglyoxal (R02530, EC 4.4.1.5). Catalysed by lactoylglutathione lyase: gloA (NCTC11976_00645).
  beta-D-Fructose 6-phosphate <=> alpha-D-Glucose 6-phosphate. alpha-D-Glucose 6-phosphate <=> beta-D-Fructose 6-phosphate (R02740, EC 5.3.1.9). Catalysed by glucose-6-phosphate isomerase: pgi.
  2-Deoxy-D-ribose 1-phosphate <=> 2-Deoxy-D-ribose 5-phosphate (R02749, EC 5.4.2.7). Catalysed by phosphopentomutase: deoB.
  2-Deoxy-D-ribose 5-phosphate <=> D-Glyceraldehyde 3-phosphate. 2-Deoxy-D-ribose 5-phosphate <=> D-Glyceraldehyde 3-phosphate + Acetaldehyde (R01066, EC 4.1.2.4). Catalysed by deoxyribose-phosphate aldolase: deoC (NCTC11976_02403).
  3-Oxoacyl-[acyl-carrier protein] <=> (3R)-3-Hydroxyacyl-[acyl-carrier protein]. (3R)-3-Hydroxyacyl-[acyl-carrier protein] + NADP+ <=> 3-Oxoacyl-[acyl-carrier protein] + NADPH + H+ (R02767, EC 1.1.1.100). Catalysed by 3-oxoacyl-[acyl-carrier protein] reductase: fabG_6, fabG_8, fabG_10.
  (3R)-3-Hydroxyacyl-[acyl-carrier protein] <=> trans-2,3-Dehydroacyl-[acyl-carrier protein]. (3R)-3-Hydroxyacyl-[acyl-carrier protein] <=> trans-2,3-Dehydroacyl-[acyl-carrier protein] + H2O (R10208, EC 4.2.1.59). Catalysed by 3-hydroxyacyl-[acyl-carrier-protein] dehydratase: fabZ.
  UDP-N-acetylmuramoyl-L-alanine <=> UDP-N-acetylmuramoyl-L-alanyl-D-glutamate. ATP + UDP-N-acetylmuramoyl-L-alanine + D-Glutamate <=> ADP + Orthophosphate + UDP-N-acetylmuramoyl-L-alanyl-D-glutamate (R02783, EC 6.3.2.9). Catalysed by UDP-N-acetylmuramoylalanine--D-glutamate ligase: murD (NCTC11976_03320).
  UDP-N-acetylmuramoyl-L-alanyl-gamma-D-glutamyl-L-lysine <=> UDPMurNAc(oyl-L-Ala-D-gamma-Glu-L-Lys-D-Ala-D-Ala). ATP + UDP-N-acetylmuramoyl-L-alanyl-gamma-D-glutamyl-L-lysine + D-Alanyl-D-alanine <=> ADP + Orthophosphate + UDPMurNAc(oyl-L-Ala-D-gamma-Glu-L-Lys-D-Ala-D-Ala) (R04573, EC 6.3.2.10). Catalysed by UDP-N-acetylmuramoyl-tripeptide--D-alanyl-D-alanine ligase: murF.
  UDPMurNAc(oyl-L-Ala-D-gamma-Glu-L-Lys-D-Ala-D-Ala) <=> MurAc(oyl-L-Ala-D-gamma-Glu-L-Lys-D-Ala-D-Ala)-diphospho-undecaprenol. UDPMurNAc(oyl-L-Ala-D-gamma-Glu-L-Lys-D-Ala-D-Ala) + di-trans,poly-cis-Undecaprenyl phosphate <=> UMP + MurAc(oyl-L-Ala-D-gamma-Glu-L-Lys-D-Ala-D-Ala)-diphospho-undecaprenol (R05629, EC 2.7.8.13). Catalysed by phospho-N-acetylmuramoyl-pentapeptide-transferase: mraY.
  MurAc(oyl-L-Ala-D-gamma-Glu-L-Lys-D-Ala-D-Ala)-diphospho-undecaprenol <=> Undecaprenyl-diphospho-N-acetylmuramoyl-(N-acetylglucosamine)-L-alanyl-gamma-D-glutamyl-L-lysyl-D-alanyl-D-alanine. MurAc(oyl-L-Ala-D-gamma-Glu-L-Lys-D-Ala-D-Ala)-diphospho-undecaprenol + UDP-N-acetyl-alpha-D-glucosamine <=> Undecaprenyl-diphospho-N-acetylmuramoyl-(N-acetylglucosamine)-L-alanyl-gamma-D-glutamyl-L-lysyl-D-alanyl-D-alanine + UDP (R05662, EC 2.4.1.227). Catalysed by UDP-N-acetylglucosamine--N-acetylmuramyl-(pentapeptide) pyrophosphoryl-undecaprenol N-acetylglucosamine transferase: murG_1.
  XTP <=> Xanthosine 5'-phosphate. XTP + H2O <=> Xanthosine 5'-phosphate + Diphosphate (R02720, EC 3.6.1.66). Catalysed by XTP/dITP diphosphohydrolase: yggV.
  Pantetheine <=> Pantetheine 4'-phosphate. ATP + Pantetheine <=> ADP + Pantetheine 4'-phosphate (R02971, EC 2.7.1.33). Catalysed by type III pantothenate kinase: coaX.
  UDP-N-acetylmuramoyl-L-alanine <=> UDP-N-acetylmuramate. ATP + UDP-N-acetylmuramate + L-Alanine <=> ADP + Orthophosphate + UDP-N-acetylmuramoyl-L-alanine (R03193, EC 6.3.2.8). Catalysed by UDP-N-acetylmuramate--alanine ligase: murC (NCTC11976_03318).
  4-Trimethylammoniobutanal <=> 4-Trimethylammoniobutanoate. 4-Trimethylammoniobutanal + NAD+ + H2O <=> 4-Trimethylammoniobutanoate + NADH + H+ (R03283, EC 1.2.1.3). Catalysed by aldehyde dehydrogenase (NAD+): ywdH.
  2-Carboxy-2,5-dihydro-5-oxofuran-2-acetate <=> 2-Oxo-2,3-dihydrofuran-5-acetate. 2-Carboxy-2,5-dihydro-5-oxofuran-2-acetate <=> 2-Oxo-2,3-dihydrofuran-5-acetate + CO2 (R03470, EC 4.1.1.44). Catalysed by 4-carboxymuconolactone decarboxylase: NCTC11976_01412.
  3'-AMP <=> Adenosine. 3'-AMP + H2O <=> Adenosine + Orthophosphate (R01562, EC 3.1.3.6). Catalysed by 5'/3'-nucleotidase: surE.
  3'-UMP <=> Uridine. 3'-UMP + H2O <=> Uridine + Orthophosphate (R01877, EC 3.1.3.6). Catalysed by 5'/3'-nucleotidase: surE.
  Carbamate <=> Carbamoyl phosphate. ATP + Carbamate <=> ADP + Carbamoyl phosphate (R01395, EC 6.3.5.5). Catalysed by carbamoyl-phosphate synthase large subunit: carB_1; carbamoyl-phosphate synthase small subunit: carA.
  D-Allose 6-phosphate <=> D-Allulose 6-phosphate (R09030, EC 5.3.1.6). Catalysed by ribose 5-phosphate isomerase B: rpiB.
  L-Selenocysteine <=> L-Alanine + Hydrogen selenide. L-Selenocysteine + Reduced acceptor <=> Hydrogen selenide + L-Alanine + Acceptor (R03599, EC 4.4.1.16). Catalysed by cysteine desulfurase / selenocysteine lyase: sufS_2 (NCTC11976_00167).
  Glutaminyl-tRNA <=> L-Glutamine. ATP + L-Glutamine + tRNA(Gln) <=> AMP + Diphosphate + Glutaminyl-tRNA (R03652, EC 6.1.1.18). Catalysed by glutaminyl-tRNA synthetase: glnS_2 (NCTC11976_01977).
  Phylloquinone <=> Phylloquinol. Phylloquinone + NADH + H+ <=> Phylloquinol + NAD+ (R03816, EC 1.6.5.2). Catalysed by NAD(P)H dehydrogenase (quinone): wrbA.
  Glutaminyl-tRNA <=> L-Glutamyl-tRNA(Gln). Glutaminyl-tRNA + L-Glutamate + Orthophosphate + ADP <=> L-Glutamyl-tRNA(Gln) + L-Glutamine + ATP + H2O (R03905, EC 6.3.5.7). Catalysed by aspartyl-tRNA(Asn)/glutamyl-tRNA(Gln) amidotransferase subunit A: gatA_2 (NCTC11976_02060); aspartyl-tRNA(Asn)/glutamyl-tRNA(Gln) amidotransferase subunit B: gatB (NCTC11976_02059); aspartyl-tRNA(Asn)/glutamyl-tRNA(Gln) amidotransferase subunit C: NCTC11976_02061.
  3'-CMP <=> Cytidine. 3'-CMP + H2O <=> Cytidine + Orthophosphate (R02370, EC 3.1.3.6). Catalysed by 5'/3'-nucleotidase: surE.
  3-Hydroxyisovaleryl-CoA <=> 3-Methylcrotonyl-CoA. 3-Hydroxyisovaleryl-CoA <=> 3-Methylcrotonyl-CoA + H2O (R04137, EC 4.2.1.17). Catalysed by 3-hydroxyacyl-CoA dehydrogenase / enoyl-CoA hydratase / 3-hydroxybutyryl-CoA epimerase: yfcX.
  (2S,3S)-3-Hydroxy-2-methylbutanoyl-CoA <=> 2-Methylacetoacetyl-CoA. (2S,3S)-3-Hydroxy-2-methylbutanoyl-CoA + NAD+ <=> 2-Methylacetoacetyl-CoA + NADH + H+ (R04203, EC 1.1.1.35). Catalysed by 3-hydroxyacyl-CoA dehydrogenase / enoyl-CoA hydratase / 3-hydroxybutyryl-CoA epimerase: yfcX.
  (2S,3S)-3-Hydroxy-2-methylbutanoyl-CoA <=> 2-Methylbut-2-enoyl-CoA. (2S,3S)-3-Hydroxy-2-methylbutanoyl-CoA <=> 2-Methylbut-2-enoyl-CoA + H2O (R04204, EC 4.2.1.17). Catalysed by 3-hydroxyacyl-CoA dehydrogenase / enoyl-CoA hydratase / 3-hydroxybutyryl-CoA epimerase: yfcX.
  5-Hydroxyindoleacetaldehyde <=> 5-Hydroxyindoleacetate. 5-Hydroxyindoleacetaldehyde + NAD+ + H2O <=> 5-Hydroxyindoleacetate + H+ + NADH (R04903, EC 1.2.1.3). Catalysed by aldehyde dehydrogenase (NAD+): ywdH.
  L-Selenocystathionine <=> Selenohomocysteine. L-Selenocystathionine + H2O <=> Selenohomocysteine + Ammonia + Pyruvate (R04941, EC 4.4.1.13). Catalysed by cysteine-S-conjugate beta-lyase: metC.
  L-Selenomethionine <=> Selenomethionyl-tRNA(Met). ATP + L-Selenomethionine + tRNA(Met) <=> AMP + Diphosphate + Selenomethionyl-tRNA(Met) (R04773, EC 6.1.1.10). Catalysed by methionyl-tRNA synthetase: metG_1 (NCTC11976_00821), metG_2 (NCTC11976_01018).
  Guanosine 3'-phosphate <=> Guanosine. Guanosine 3'-phosphate + H2O <=> Guanosine + Orthophosphate (R02148, EC 3.1.3.6). Catalysed by 5'/3'-nucleotidase: surE.
  trans-3-Chloroacrylic acid <=> trans-3-Chloroallyl aldehyde. trans-3-Chloroallyl aldehyde + H2O <=> trans-3-Chloroacrylic acid + 2 H+ (R05237, EC 1.2.1.3). Catalysed by aldehyde dehydrogenase (NAD+): ywdH.
  trans-3-Chloroallyl aldehyde <=> trans-3-Chloro-2-propene-1-ol. trans-3-Chloro-2-propene-1-ol + NAD+ <=> trans-3-Chloroallyl aldehyde + NADH + H+ (R05233, EC 1.1.1.1). Catalysed by S-(hydroxymethyl)glutathione dehydrogenase / alcohol dehydrogenase: frmA; alcohol dehydrogenase, propanol-preferring: adhT.
  cis-3-Chloroacrylic acid <=> cis-3-Chloroallyl aldehyde. cis-3-Chloroallyl aldehyde + H2O <=> cis-3-Chloroacrylic acid + 2 H+ (R05238, EC 1.2.1.3). Catalysed by aldehyde dehydrogenase (NAD+): ywdH.
  cis-3-Chloroallyl aldehyde <=> cis-3-Chloro-2-propene-1-ol. cis-3-Chloro-2-propene-1-ol + NAD+ <=> cis-3-Chloroallyl aldehyde + NADH + H+ (R05234, EC 1.1.1.1). Catalysed by S-(hydroxymethyl)glutathione dehydrogenase / alcohol dehydrogenase: frmA; alcohol dehydrogenase, propanol-preferring: adhT.
  Chloroacetic acid <=> Chloroacetaldehyde. Chloroacetaldehyde + NAD+ + H2O <=> Chloroacetic acid + NADH + H+ (R05286, EC 1.2.1.3). Catalysed by aldehyde dehydrogenase (NAD+): ywdH.
  Chloroacetic acid <=> Glycolate. Chloroacetic acid + H2O <=> Glycolate + Hydrochloric acid (R05287, EC 3.8.1.2). Catalysed by 2-haloacid dehalogenase: yjjG (NCTC11976_02253).
  1D-chiro-Inositol <=> 1-Keto-D-chiro-inositol. 1D-chiro-Inositol + NAD+ <=> 1-Keto-D-chiro-inositol + NADH + H+ (R09951, EC 1.1.1.369). Catalysed by myo-inositol 2-dehydrogenase / D-chiro-inositol 1-dehydrogenase: iolG_1.
  2-Aminoethylphosphonate <=> (2-Amino-1-hydroxyethyl)phosphonate. 2-Aminoethylphosphonate + 2-Oxoglutarate + Oxygen <=> (2-Amino-1-hydroxyethyl)phosphonate + Succinate + CO2 (R10724, EC 1.14.11.46). Catalysed by 2-aminoethylphosphonate dioxygenase: NCTC11976_01454.
  (2-Amino-1-hydroxyethyl)phosphonate <=> Glycine. (2-Amino-1-hydroxyethyl)phosphonate + Oxygen <=> Glycine + Orthophosphate (R10722, EC 1.13.11.78). Catalysed by 2-amino-1-hydroxyethylphosphonate dioxygenase (glycine-forming): NCTC11976_01455.
  L-Allothreonine <=> L-2-Amino-3-oxobutanoic acid. L-Allothreonine + NADP+ <=> L-2-Amino-3-oxobutanoic acid + NADPH + H+ (R10851, EC 1.1.1.381). Catalysed by 3-hydroxy acid dehydrogenase / malonic semialdehyde reductase: ydfG_1.
  (S)-2-Aminobutanoate <=> 2-Oxobutanoate. L-Alanine + 2-Oxobutanoate <=> Pyruvate + (S)-2-Aminobutanoate (R10992, EC 2.6.1.44). Catalysed by alanine-glyoxylate transaminase / (R)-3-amino-2-methylpropionate-pyruvate transaminase: dgdA.
  (S)-2-Aminobutanoate <=> gamma-L-Glutamyl-L-2-aminobutyrate. ATP + L-Glutamate + (S)-2-Aminobutanoate <=> ADP + Orthophosphate + gamma-L-Glutamyl-L-2-aminobutyrate (R10993, EC 6.3.2.2). Catalysed by glutamate---cysteine ligase: gshA.
  gamma-L-Glutamyl-L-2-aminobutyrate <=> Ophthalmate. ATP + gamma-L-Glutamyl-L-2-aminobutyrate + Glycine <=> ADP + Orthophosphate + Ophthalmate (R10994, EC 6.3.2.3). Catalysed by glutathione synthase: gshB.
  H. pylori KDO2-lipid IVA <=> Stearoyl-KDO2-lipid IVA. Octadecanoyl-[acyl-carrier protein] + H. pylori KDO2-lipid IVA <=> Stearoyl-KDO2-lipid IVA + Acyl-carrier protein (R12193, EC 2.3.1.-). Catalysed by Kdo2-lipid IVA lauroyltransferase/acyltransferase: waaM_1, waaM_2, waaM_3.
  Acyl-[acyl-carrier protein] <=> Acyl phosphate. Acyl-[acyl-carrier protein] + Orthophosphate <=> Acyl phosphate + Acyl-carrier protein (R12240, EC 2.3.1.274). Catalysed by phosphate acyltransferase: plsX (NCTC11976_02449).
  Acyl-[acyl-carrier protein] + Malonyl-[acyl-carrier protein] <=> 3-Oxoacyl-[acyl-carrier protein] + CO2 + Acyl-carrier protein (R02768, EC 2.3.1.179, 2.3.1.41). Catalysed by 3-oxoacyl-[acyl-carrier-protein] synthase I: fabF_2; 3-oxoacyl-[acyl-carrier-protein] synthase II: fabF-2, fabF_1, fabF_3.

## Other genes on the map
  petA (NCTC11976_00263): ubiquinol--cytochrome c reductase, iron-sulfur subunit [K00411; EC 7.1.1.8]
  petB (NCTC11976_00262): ubiquinol--cytochrome c reductase, cytochrome b [K00412]
  petC (NCTC11976_00261): ubiquinol-cytochrome c oxydoreductase, cytochrome c1 [K00413]
  ybgT (NCTC11976_03140): Predicted outer membrane lipoprotein [K00424; EC 7.1.1.7]
  NCTC11976_00195: fatty acid desaturase [K00507; EC 1.14.19.1]
  NCTC11976_01178: fatty acid desaturase [K00507; EC 1.14.19.1]
  NCTC11976_01179: stearoyl CoA 9-desaturase [K00507; EC 1.14.19.1]
  NCTC11976_02856: fatty acid desaturase [K00507; EC 1.14.19.1]
  atpB_1 (NCTC11976_00643): H+-transporting ATP synthase chain a [K02108]
  atpB_2 (NCTC11976_02233): F0F1 ATP synthase subunit A [K02108]
  atpF_1 (NCTC11976_00641): H+-transporting ATP synthase chain b [K02109]
  atpF_2 (NCTC11976_02235): putative F0F1-type ATP synthase, subunit b [K02109]
  atpE_1 (NCTC11976_00642): H+-transporting ATP synthase chain c [K02110]
  atpE_2 (NCTC11976_02234): ATP synthase C subunit (H transporting ATP synthase) [K02110]
  atpA_1 (NCTC11976_00639): ATP synthase F1 subunit alpha [K02111; EC 7.1.2.2, 7.2.2.1]
  atpA_2 (NCTC11976_02236): F-type H -transporting ATPase alpha chain [K02111; EC 7.1.2.2, 7.2.2.1]
  atpD_1 (NCTC11976_00637): H+-transporting ATP synthase beta chain [K02112; EC 7.1.2.2, 7.2.2.1]
  atpD_2 (NCTC11976_02230): F0F1 ATP synthase subunit beta [K02112; EC 7.1.2.2, 7.2.2.1]
  atpH (NCTC11976_00640): ATP synthase F1 subunit delta [K02113]
  atpC_1 (NCTC11976_00636): H+-transporting ATP synthase epsilon chain [K02114]
  atpC_2 (NCTC11976_02231): F-type H -transporting ATPase epsilon chain [K02114]
  atpG_1 (NCTC11976_00638): H+-transporting ATP synthase chain gamma [K02115]
  atpG_2 (NCTC11976_02237): F-type H -transporting ATPase gamma chain [K02115]
  ctaG (NCTC11976_00778): cytochrome c oxidase assembly protein [K02258]
  coxA (NCTC11976_00777): cytochrome c oxidase, subunit I [K02274; EC 7.1.1.9]
  coxB (NCTC11976_00776): cytochrome c oxidase, subunit II [K02275; EC 7.1.1.9]
  coxC (NCTC11976_00779): cytochrome c oxidase, subunit III [K02276; EC 7.1.1.9]
  nagB (NCTC11976_01460): Glucosamine-6-phosphate deaminase 1 [K02564; EC 3.5.99.6]
  rfaF (NCTC11976_00916): heptosyl transferase, glycosyltransferase family 9 protein [K02843; EC 2.4.99.24]
  NCTC11976_02768: O-antigen biosynthesis protein [K02847; EC 2.4.99.26]
  ftsI_2 (NCTC11976_01652): transpeptidase involved in septal peptidoglycan synthesis (penicillin-binding protein 3) [K03587; EC 3.4.16.4]
  ndh (NCTC11976_03091): respiratory NADH dehydrogenase 2/cupric reductase [K03885; EC 1.6.5.9]
  mrcA (NCTC11976_01668): peptidoglycan synthetase; penicillin-binding protein 1A [K05366; EC 2.4.99.28, 3.4.16.4]
  pbpC (NCTC11976_02272): penicillin binding protein 1C [K05367; EC 2.4.99.28]
  mrdA (NCTC11976_02465): penicillin-binding protein 2 [K05515; EC 3.4.16.4]
  dacA (NCTC11976_02383): D-alanyl-D-alanine carboxypeptidase (penicillin-binding protein 5) [K07258; EC 3.4.16.4]
  dacB_1 (NCTC11976_02208): D-Ala-D-Ala carboxypeptidase [K07259; EC 3.4.16.4, 3.4.21.-]
  dacB_2 (NCTC11976_03175): D-alanyl-D-alanine carboxypeptidase/D-alanyl-D -alanine-endopeptidase [K07259; EC 3.4.16.4, 3.4.21.-]

## Modules complete in this genome
  Serine biosynthesis, glycerate-3P => serine (M00020)
  Shikimate pathway, phosphoenolpyruvate + erythrose-4P => chorismate (M00022)
  Tryptophan biosynthesis, chorismate => tryptophan (M00023)
  C10-C20 isoprenoid biosynthesis, bacteria (M00364)
  Histidine biosynthesis, PRPP => histidine (M00026)
  Adenine ribonucleotide biosynthesis, IMP => ADP,ATP (M00049)
  Guanine ribonucleotide biosynthesis, IMP => GDP,GTP (M00050)
  Pyrimidine ribonucleotide biosynthesis, UMP => UDP/UTP,CDP/CTP (M00052)
  Deoxyribonucleotide biosynthesis, ADP/GDP/CDP/UDP => dATP/dGTP/dCTP/dUTP (M00053)
  beta-Oxidation, acyl-CoA synthesis (M00086)
  CMP-KDO biosynthesis, ribulose-5P => CMP-KDO (M00063)
  Cytochrome bd ubiquinol oxidase (M00153)
  Histidine degradation, histidine => N-formiminoglutamate => glutamate (M00045)
  NADH:quinone oxidoreductase, prokaryotes (M00144)
  Succinate dehydrogenase, prokaryotes (M00149)
  Citrate cycle, first carbon oxidation, oxaloacetate => 2-oxoglutarate (M00010)
  Citrate cycle, second carbon oxidation, 2-oxoglutarate => oxaloacetate (M00011)
  Glycolysis, core module involving three-carbon compounds (M00002)
  PRPP biosynthesis, ribose-5P => PRPP (M00005)
  Glycolysis (Embden-Meyerhof pathway), glucose => pyruvate (M00001)
  NAD biosynthesis, aspartate => quinolinate => NAD (M00115)
  Glutathione biosynthesis, glutamate => glutathione (M00118)
  Entner-Doudoroff pathway, glucose-6P => glyceraldehyde-3P + pyruvate (M00008)
  Citrate cycle (TCA cycle, Krebs cycle) (M00009)
  Lysine biosynthesis, succinyl-DAP pathway, aspartate => lysine (M00016)
  Coenzyme A biosynthesis, pantothenate => CoA (M00120)
  Heme biosynthesis, plants and bacteria, glutamate => heme (M00121)
  Biotin biosynthesis, pimeloyl-ACP/CoA => biotin (M00123)
  Cytochrome bc1 complex respiratory unit (M00151)
  Cytochrome c oxidase, prokaryotes (M00155)
  UDP-Glc biosynthesis, Glc => UDP-Glc (M00549)
  Glycine cleavage system (M00621)
  Pimeloyl-ACP biosynthesis, BioC-BioH pathway, malonyl-ACP => pimeloyl-ACP (M00572)
  F-type ATPase, prokaryotes and chloroplasts (M00157)
  Phosphate acetyltransferase-acetate kinase pathway, acetyl-CoA => acetate (M00579)
  Fatty acid biosynthesis, initiation (M00082)
  Fatty acid biosynthesis, elongation (M00083)
  CAM (Crassulacean acid metabolism), dark (M00168)
  Pyruvate oxidation, pyruvate => acetyl-CoA (M00307)
  beta-Oxidation (M00087)
  Phosphatidylcholine (PC) biosynthesis, PE => PC (M00091)
  Phosphatidylethanolamine (PE) biosynthesis, PA => PS => PE (M00093)
  Arginine biosynthesis, ornithine => arginine (M00844)
  Lipoic acid biosynthesis, plants and bacteria, octanoyl-ACP => dihydrolipoyl-E2/H (M00881)
  Pyrimidine deoxyribonucleotide biosynthesis, UDP => dTTP (M00938)
  Proline degradation, proline => glutamate (M00970)
  UDP-GlcNAc biosynthesis, prokaryotes, Fru-6P => UDP-GlcNAc (M00909)
  Thiamine salvage pathway, HMP/HET => TMP (M00899)
  UDP-MurNAc biosynthesis, Fru-6P => UDP-MurNAc (M00995)
  PreQ1 biosynthesis, GTP => 7-Aminomethyl-7-deazaguanine (M00988)
  Methylcitrate cycle (M00982)
  GDP-Man biosynthesis, Fru-6P => GDP-Man (M01000)
